# Mycolic acid biosynthesis - Lactococcus lactis subsp. lactis KLDS 4.0325
KEGG pathway lld00074
Organism: Lactococcus lactis subsp. lactis KLDS 4.0325 (Prokaryotes > Bacteria > Bacilli > Lactococcus)
Genes are placed on KEGG's reference pathway by orthology. The organism may not use every step.
Class: Metabolism > Lipid metabolism

Reactions
  Malonyl-CoA + Acyl-carrier protein => Malonyl-[acyl-carrier protein]. Malonyl-CoA + Acyl-carrier protein <=> CoA + Malonyl-[acyl-carrier protein] (R01626, EC 2.3.1.39). Catalysed by [acyl-carrier-protein] S-malonyltransferase: fabD (P620_04240).
  Apo-[acyl-carrier protein] => Acyl-carrier protein. CoA + Apo-[acyl-carrier protein] <=> Adenosine 3',5'-bisphosphate + Acyl-carrier protein (R01625, EC 2.7.8.7). Catalysed by holo-[acyl-carrier protein] synthase: P620_04570.

Other genes on the map
  P620_06380: acyl carrier protein [K02078]
  P620_04235: acyl carrier protein [K02078]
